JB_bin_30_pep (JianfengLiu1/Biohydrogen_GEMs_iMeta): Fatty Acid Metabolism
Organism: an organism or community that the file does not name
9 reactions.
The model file names no subsystems; reactions are grouped by the subsystem or pathway that their identifiers have in BiGG, VMH, KEGG or MetaCyc, so a group may be only a fragment of its pathway.

reaction | equation | compartment | EC | gene rule | PMID
3R 3 Hydroxypentanoyl CoA reductase | 3-Hydroxypentoyl-CoA + NADP+ => 3 Oxopentanoyl CoA + H+ + NADPH | cytosol | - | - | -
3 Oxopentanoyl CoA thiolase | 3 Oxopentanoyl CoA + CoA => Acetyl-CoA + Propanoyl-CoA | cytosol | - | - | -
Acyl CoA dehydrogenase  cis tetradec 7 enoyl CoA | FAD + Tetradecenoyl-CoA (n-C14:1CoA) <=> FADH2 + Trans cis tetradeca 2 7 dienoyl CoA | cytosol | - | - | -
Stearoyl CoA desaturase  n C180CoA   n C181CoA | H+ + NADPH + O2 + Stearoyl-CoA (n-C18:0CoA) => 2 H2O + NADP+ + Octadecenoyl-CoA (n-C18:1CoA) | cytosol | 1.14.19.1 | - | -
Fatty acid oxidation (tetradecanoate) | ATP + 7 CoA + 6 FAD + 6 H2O + 6 NAD+ + Tetradecanoate (n-C14:0) => 7 Acetyl-CoA + AMP + 6 FADH2 + 6 H+ + 6 NADH + Diphosphate | cytosol | - | - | -
FAO10 | ATP + 9 CoA + 7 FAD + 8 H2O + 8 NAD+ + Octadecenoate (n-C18:1) => 9 Acetyl-CoA + AMP + 7 FADH2 + 8 H+ + 8 NADH + Diphosphate | cytosol | - | - | -
FAO11 | ATP + 8 CoA + 6 FAD + 7 H2O + Hexadecenoate (n-C16:1) + 7 NAD+ => 8 Acetyl-CoA + AMP + 6 FADH2 + 7 H+ + 7 NADH + Diphosphate | cytosol | - | - | -
Fatty acid synthase  n C100 | 3 H+ + Malonyl CoA + 2 NADPH + Octanoate (n-C8:0) => CO2 + CoA + Decanoate (n-C10:0) + H2O + 2 NADP+ | cytosol | 2.3.1.85 | - | -
Fatty acid synthase  n C120 | Decanoate (n-C10:0) + 3 H+ + Malonyl CoA + 2 NADPH => CO2 + CoA + Dodecanoate (n-C12:0) + H2O + 2 NADP+ | cytosol | 2.3.1.85 | - | -